Riboflavin metabolism in Arabidopsis thaliana
Subsystem of PlantCellRBA_with_BIGGid (RBAgroup/RBA-models), a genome-scale metabolic model of Arabidopsis thaliana. It holds 18 reactions and 14 genes.

1. DHBP synthase, EC 4.1.99.12
   Ribulose 5-phosphate -> Formate + H+, proton + 3,4-dihydroxy-2-butanone 4-phosphate  (chloroplast)
   Genes: (GCH) or (RIBA2)

2. Lumazine synthase, EC 2.5.1.78
   4-(1-D-Ribitylamino)-5-aminouracil + 3,4-dihydroxy-2-butanone 4-phosphate -> 6,7-Dimethyl-8-(1-D-ribityl)lumazine + Orthophosphate + 2 H2O, water  (chloroplast)
   Genes: COS1

3. Riboflavin synthase, EC 2.5.1.9
   2 6,7-Dimethyl-8-(1-D-ribityl)lumazine -> Riboflavin + 4-(1-D-Ribitylamino)-5-aminouracil  (chloroplast)
   Genes: AT2G20690

4. Riboflavin kinase chloroplastic, EC 2.7.1.26
   Riboflavin + ATP -> FMN + ADP + H+, proton  (chloroplast)
   Genes: unknown_gene

5. Flavin mononucleotide hydrolase chloroplastic, EC 3.1.3.102
   FMN + H2O, water -> Riboflavin + Orthophosphate  (chloroplast)
   Genes: FHY1

6. FAD synthase chloroplastic, EC 2.7.7.2
   FMN + ATP -> FAD + Diphosphate, Pyrophosphate  (chloroplast)
   Genes: (AT5G23330) or (AT5G08340)

7. 2,5-diamino-6-ribosylamino-4-(3H)-pyrimidinone 5'-phosphate deaminase, EC 3.5.4.26
   2,5-diamino-6-(5-phospho-D-ribosylamino)pyrimidin-4(3H)-one + H2O, water + H+, proton -> Ammonia + 5-Amino-6-(5'-phosphoribosylamino)uracil  (chloroplast)
   Genes: PyrD

8. 5-amino-6-ribosylamino-2,4 (1H,3H)-pyrimidinedione 5'-phosphate reductase, EC 1.1.1.193
   5-Amino-6-(5'-phosphoribosylamino)uracil + NADPH + H+, proton -> NADP+ + 5-Amino-6-(5'-phosphoribitylamino)uracil  (chloroplast)
   Genes: PHS1

9. 5-amino-6-(5-phospho-D-ribitylamino)uracil phosphatase, EC 3.1.3.104
   5-Amino-6-(5'-phosphoribitylamino)uracil + H2O, water -> 4-(1-D-Ribitylamino)-5-aminouracil + Orthophosphate  (chloroplast)
   Genes: AT4G11570

10. GTP cyclohydrolase, EC 3.5.4.25
   Guanosine triphosphate + 3 H2O, water -> Formate + Diphosphate, Pyrophosphate + 4 H+, proton + 2,5-diamino-6-(5-phospho-D-ribosylamino)pyrimidin-4(3H)-one  (chloroplast)
   Genes: (RIBA3) or (GCH)

11. FAD diphosphatase chloroplastic, EC 3.6.1.18
   FAD + H2O, water -> FMN + Adenosine 5-phosphate + 2 H+, proton  (chloroplast)
   Genes: NUDX23

12. FAD diphosphatase mitochondrial, EC 3.6.1.18
   FAD + H2O, water -> FMN + Adenosine 5-phosphate + 2 H+, proton  (mitochondrion)
   Genes: NUDX23

13. FAD synthase mitochondrial, EC 2.7.7.2
   FMN + ATP + H+, proton -> FAD + Diphosphate, Pyrophosphate  (mitochondrion)
   Genes: unknown_gene

14. Flavin mononucleotide hydrolase mitochondrial, EC 3.1.3.102
   FMN + H2O, water -> Riboflavin + Orthophosphate  (mitochondrion)
   Genes: unknown_gene

15. Riboflavin kinase mitochondrial, EC 2.7.1.26
   Riboflavin + ATP -> FMN + ADP + H+, proton  (mitochondrion)
   Genes: unknown_gene

16. Riboflavin kinase cytoplasmic, EC 2.7.1.26
   Riboflavin + ATP -> FMN + ADP + H+, proton  (cytosol)
   Genes: FMN/FHY

17. Flavin mononucleotide hydrolase cytoplasmic, EC 3.1.3.102
   FMN + H2O, water -> Riboflavin + Orthophosphate  (cytosol)
   Genes: FMN/FHY

18. FAD synthase cytoplasmic, EC 2.7.7.2
   FMN + ATP + H+, proton -> FAD + Diphosphate, Pyrophosphate  (cytosol)
   Genes: unknown_gene

Genes: RIBA3, GCH, PyrD, PHS1, AT4G11570, RIBA2, COS1, AT2G20690, unknown_gene, FHY1, AT5G23330, AT5G08340, NUDX23, FMN/FHY